KBase model GCF_000494755.1: Reactions with no subsystem (part 2 of 2)
Organism: Actinoplanes friuliensis DSM 7358
221 reactions and 327 genes.

- NADH + H+ + 10-methyl-trans-dodec-2-enoyl-ACP => NAD + 10-methyl-dodecanoyl-ACP in the cytosol. 10-methyl-trans-dodec-2-enoyl-ACP:NAD+ oxidoreductase (A-specific) (EC 1.3.1.0), encoded by AFR_RS11145.
- Malonyl-acyl-carrierprotein- + 10-methyl-dodecanoyl-ACP => CO2 + ACP + 12-methyl-3-oxo-tetra-decanoyl-ACP in the cytosol. 10-methyl-dodecanoyl-ACP:malonyl-[acyl-carrier-protein] C-acyltransferase (decarboxylating) (EC 2.3.1.0), encoded by AFR_RS19815 and AFR_RS31750 and AFR_RS08785 and AFR_RS08775.
- NADPH + H+ + 12-methyl-3-oxo-tetra-decanoyl-ACP <=> NADP + 12-methyl-3-hydroxy-tetra-decanoyl-ACP in the cytosol. 12-methyl-3-oxo-tetra-decanoyl-ACP:NADP+ oxidoreductase (EC 1.1.1.0), encoded by AFR_RS18265 and AFR_RS13575 and AFR_RS20205 and AFR_RS15730 and AFR_RS11140 and AFR_RS38485 and AFR_RS06270 and AFR_RS14065 and AFR_RS10950 and AFR_RS21605 and AFR_RS08010 and AFR_RS30580 and AFR_RS15835 and AFR_RS17305 and AFR_RS03230 and AFR_RS29030 and AFR_RS08045 and AFR_RS10975 and AFR_RS12900 and AFR_RS14490 and AFR_RS29595 and AFR_RS12045 and AFR_RS13945 and AFR_RS16445 and AFR_RS23500 and AFR_RS12285 and AFR_RS04090 and AFR_RS04050 and AFR_RS15785 and AFR_RS39085 and AFR_RS35765 and AFR_RS08905 and AFR_RS18090 and AFR_RS02750 and AFR_RS11440 and AFR_RS33050 and AFR_RS31525 and AFR_RS37980 and AFR_RS23850 and AFR_RS29515 and AFR_RS34805 and AFR_RS03615 and AFR_RS13630 and AFR_RS13605 and AFR_RS02680 and AFR_RS20660.
- 12-methyl-3-hydroxy-tetra-decanoyl-ACP => H2O + 12-methyl-trans-tetra-dec-2-enoyl-ACP in the cytosol. 12-methyl-3-hydroxy-tetra-decanoyl-ACP hydro-lyase (EC 4.2.1.0), no gene assigned.
- NADH + H+ + 12-methyl-trans-tetra-dec-2-enoyl-ACP => NAD + 12-methyl-tetra-decanoyl-ACP in the cytosol. 12-methyl-trans-tetra-dec-2-enoyl-ACP:NAD+ oxidoreductase (A-specific) (EC 1.3.1.0), encoded by AFR_RS11145.
- Malonyl-acyl-carrierprotein- + 12-methyl-tetra-decanoyl-ACP => CO2 + ACP + 14-methyl-3-oxo-hexa-decanoyl-ACP in the cytosol. 12-methyl-tetra-decanoyl-ACP:malonyl-[acyl-carrier-protein] C-acyltransferase (decarboxylating) (EC 2.3.1.0), encoded by AFR_RS19815 and AFR_RS31750 and AFR_RS08785 and AFR_RS08775.
- NADPH + H+ + 14-methyl-3-oxo-hexa-decanoyl-ACP <=> NADP + 14-methyl-3-hydroxy-hexa-decanoyl-ACP in the cytosol. 14-methyl-3-oxo-hexa-decanoyl-ACP:NADP+ oxidoreductase (EC 1.1.1.0), encoded by AFR_RS18265 and AFR_RS13575 and AFR_RS20205 and AFR_RS15730 and AFR_RS11140 and AFR_RS38485 and AFR_RS06270 and AFR_RS14065 and AFR_RS21605 and AFR_RS10950 and AFR_RS08010 and AFR_RS15835 and AFR_RS30580 and AFR_RS17305 and AFR_RS03230 and AFR_RS29030 and AFR_RS08045 and AFR_RS10975 and AFR_RS12900 and AFR_RS14490 and AFR_RS29595 and AFR_RS12045 and AFR_RS13945 and AFR_RS02680 and AFR_RS16445 and AFR_RS23500 and AFR_RS12285 and AFR_RS04090 and AFR_RS04050 and AFR_RS39085 and AFR_RS35765 and AFR_RS02750 and AFR_RS08905 and AFR_RS18090 and AFR_RS11440 and AFR_RS33050 and AFR_RS37980 and AFR_RS31525 and AFR_RS34805 and AFR_RS29515 and AFR_RS23850 and AFR_RS03615 and AFR_RS13630 and AFR_RS13605 and AFR_RS15785 and AFR_RS20660.
- 14-methyl-3-hydroxy-hexa-decanoyl-ACP => H2O + 14-methyl-trans-hexa-dec-2-enoyl-ACP in the cytosol. 14-methyl-3-hydroxy-hexa-decanoyl-ACP hydro-lyase (EC 4.2.1.0), no gene assigned.
- NADH + H+ + 14-methyl-trans-hexa-dec-2-enoyl-ACP => NAD + 14-methyl-hexa-decanoyl-ACP in the cytosol. 14-methyl-trans-hexa-dec-2-enoyl-ACP:NAD+ oxidoreductase (A-specific) (EC 1.3.1.0), encoded by AFR_RS11145.
- 24 CDPglycerol + Diglucosyl-1,2 diisohexadecanoylglycerol <=> 24 CMP + 24 H+ + Isohexadecanoyllipoteichoic acid (n=24), linked, unsubstituted in the cytosol. isohexadecanoyl-lipoteichoic acid synthesis (n=24), linked, unsubstituted (EC 2.7.8.12), encoded by AFR_RS39670.
- Citrate <=> Isocitrate in the cytosol. citrate hydroxymutase (EC 4.2.1.3), encoded by AFR_RS11030.
- => DNA replication in the cytosol. DNA replication, encoded by AFR_RS00005 and AFR_RS43055 and AFR_RS01980 and AFR_RS36660 and AFR_RS35290 and AFR_RS09995 and AFR_RS07370 and AFR_RS07880 and AFR_RS43040 and AFR_RS19170 and AFR_RS01955 and AFR_RS00045 and AFR_RS07415 and AFR_RS15925 and AFR_RS03135 and AFR_RS32170 and AFR_RS44635 and AFR_RS42020 and AFR_RS32165 and AFR_RS42905 and AFR_RS05125 and AFR_RS00040 and AFR_RS00010 and AFR_RS10200 and AFR_RS18190 and AFR_RS08270 and AFR_RS37185 and AFR_RS34720 and AFR_RS33800.
- Isopentenyldiphosphate + all-trans-Heptaprenyl diphosphate => PPi + H+ + Farnesylfarnesylgeraniol in the cytosol. rxn12008 (EC 2.5.1.-), encoded by AFR_RS01775.
- Isopentenyldiphosphate + Farnesylfarnesylgeraniol => PPi + H+ + Solanesyl diphosphate in the cytosol. (E)-octaprenyl-diphosphate:isopentenyl-diphosphate octaprenyltranstransferase (EC 2.5.1.-, 2.5.1.84, 2.5.1.85), encoded by AFR_RS01775.
- H2O + gly-asp-L <=> Glycine + L-Aspartate in the cytosol. aminopeptidase (EC 3.4.13.18), encoded by (AFR_RS04670 and AFR_RS36195 and AFR_RS11990) or (AFR_RS09385 and AFR_RS40270) or (AFR_RS07815 and AFR_RS07545).
- H2O + Gly-Phe <=> Glycine + L-Phenylalanine in the cytosol. Gly-Phe aminopeptidase (EC 3.4.11.2), encoded by (AFR_RS04670 and AFR_RS36195 and AFR_RS11990) or (AFR_RS09385 and AFR_RS40270) or (AFR_RS07545 and AFR_RS07815).
- H2O + L-alanylglycine <=> Glycine + L-Alanine in the cytosol. aminopeptidase (EC 3.4.13.18), encoded by (AFR_RS11990 and AFR_RS04670 and AFR_RS36195) or (AFR_RS09385 and AFR_RS40270) or (AFR_RS07815 and AFR_RS07545).
- H2O + Gly-Tyr <=> Glycine + L-Tyrosine in the cytosol. Gly-Try aminopeptidase (EC 3.4.11.2), encoded by (AFR_RS11990 and AFR_RS36195 and AFR_RS04670) or (AFR_RS09385 and AFR_RS40270) or (AFR_RS07545 and AFR_RS07815).
- H2O + Gly-Gln <=> Glycine + L-Glutamine in the cytosol. aminopeptidase (EC 3.4.13.18), encoded by (AFR_RS11990 and AFR_RS04670 and AFR_RS36195) or (AFR_RS09385 and AFR_RS40270) or (AFR_RS07545 and AFR_RS07815).
- H2O + Gly-Cys <=> Glycine + L-Cysteine in the cytosol. Gly-Cys aminopeptidase (EC 3.4.11.2), encoded by (AFR_RS11990 and AFR_RS36195 and AFR_RS04670) or (AFR_RS09385 and AFR_RS40270) or (AFR_RS07545 and AFR_RS07815).
- H2O + gly-glu-L <=> L-Glutamate + Glycine in the cytosol. methionyl aminopeptidase, encoded by (AFR_RS11990 and AFR_RS04670 and AFR_RS36195) or (AFR_RS09385 and AFR_RS40270) or (AFR_RS07545 and AFR_RS07815).
- ATP + L-Glutamate + 10-Formyltetrahydrofolate => ADP + Phosphate + H+ + 10-Formyl-THF-L-glutamate in the cytosol. 10-Formyltetrahydrofolate:L-glutamate ligase (ADP-forming) (EC 6.3.2.12, 6.3.2.17), encoded by AFR_RS07690.
- H2O + ala-L-glu-L <=> L-Glutamate + L-Alanine in the cytosol. methionyl aminopeptidase, encoded by (AFR_RS11990 and AFR_RS36195 and AFR_RS04670) or (AFR_RS09385 and AFR_RS40270) or (AFR_RS07815 and AFR_RS07545).
- 2-Oxoglutarate + 4-Hydroxy-L-glutamate <=> L-Glutamate + 4-Hydroxy-2-oxoglutarate in the cytosol. 4-Hydroxy-L-glutamate:2-oxoglutarate aminotransferase (EC 2.6.1.23), encoded by AFR_RS23980 and AFR_RS19380 and AFR_RS10275 and AFR_RS11650 and AFR_RS11255 and AFR_RS27660.
- L-Glutamate + H+ + L-3-Cyanoalanine => H2O + CO2 + gamma-Glutamyl-3-aminopropiononitrile in the cytosol. gamma-glutamyltranspeptidase family protein (EC 2.3.2.2), encoded by AFR_RS04225 and AFR_RS31855.
- H2O + ala-L-Thr-L <=> L-Alanine + L-Threonine in the cytosol. methionyl aminopeptidase, encoded by (AFR_RS04670 and AFR_RS36195 and AFR_RS11990) or (AFR_RS09385 and AFR_RS40270) or (AFR_RS07815 and AFR_RS07545).
- H2O + Ala-Gln <=> L-Alanine + L-Glutamine in the cytosol. aminopeptidase (EC 3.4.13.18), encoded by (AFR_RS04670 and AFR_RS36195 and AFR_RS11990) or (AFR_RS09385 and AFR_RS40270) or (AFR_RS07815 and AFR_RS07545).
- H2O + ala-L-asp-L <=> L-Alanine + L-Aspartate in the cytosol. aminopeptidase (EC 3.4.13.18), encoded by (AFR_RS11990 and AFR_RS36195 and AFR_RS04670) or (AFR_RS09385 and AFR_RS40270) or (AFR_RS07545 and AFR_RS07815).
- H2O + Ala-His <=> L-Alanine + L-Histidine in the cytosol. aminopeptidase (EC 3.4.13.18), encoded by (AFR_RS11990 and AFR_RS04670 and AFR_RS36195) or (AFR_RS09385 and AFR_RS40270) or (AFR_RS07545 and AFR_RS07815).
- H2O + H+ + met-L-ala-L <=> L-Alanine + L-Methionine in the cytosol. methionyl aminopeptidase, encoded by (AFR_RS11990 and AFR_RS36195 and AFR_RS04670) or (AFR_RS09385 and AFR_RS40270) or (AFR_RS07545 and AFR_RS07815).
- H2O + Gly-Met <=> Glycine + L-Methionine in the cytosol. aminopeptidase (EC 3.4.13.18), encoded by (AFR_RS04670 and AFR_RS36195 and AFR_RS11990) or (AFR_RS09385 and AFR_RS40270) or (AFR_RS07815 and AFR_RS07545).
- H2O + Gly-Leu <=> Glycine + L-Leucine in the cytosol. Gly-Leu aminopeptidase (EC 3.4.11.2), encoded by (AFR_RS11990 and AFR_RS36195 and AFR_RS04670) or (AFR_RS09385 and AFR_RS40270) or (AFR_RS07545 and AFR_RS07815).
- H2O + gly-asn-L <=> Glycine + L-Asparagine in the cytosol. methionyl aminopeptidase, encoded by (AFR_RS11990 and AFR_RS36195 and AFR_RS04670) or (AFR_RS09385 and AFR_RS40270) or (AFR_RS07815 and AFR_RS07545).
- NAD + TTP <=> NADP + H+ + dTDP in the cytosol. NAD kinase (dTTP) (EC 2.7.1.23), encoded by AFR_RS30070 and AFR_RS33385 and AFR_RS02970.
- H2O + gly-pro-L => Glycine + L-Proline in the cytosol. methionyl aminopeptidase, encoded by (AFR_RS11990 and AFR_RS36195 and AFR_RS04670) or (AFR_RS09385 and AFR_RS40270) or (AFR_RS07815 and AFR_RS07545).
- O2 + 2 2-Methylbutyryl-CoA => 2 H2O + 2 Tiglyl-CoA in the cytosol. (S)-2-methylbutanoyl-CoA:oxygen 2,3-oxidoreductase (EC 1.3.99.2), encoded by (AFR_RS22020 and AFR_RS05635 and AFR_RS32920) or (AFR_RS39185 and AFR_RS39100 and AFR_RS28500 and AFR_RS11345 and AFR_RS22430).
- ATP + CoA + fa4 => PPi + AMP + fa4coa in the cytosol. FACOAL150(anteiso) (EC 6.2.1.3), encoded by AFR_RS02755 and AFR_RS31760 and AFR_RS23825 and AFR_RS18685 and AFR_RS23820 and AFR_RS10300 and AFR_RS37750 and AFR_RS18690 and AFR_RS40395 and AFR_RS14705 and AFR_RS18665 and AFR_RS26350 and AFR_RS23830 and AFR_RS18695 and AFR_RS29355 and AFR_RS12510 and AFR_RS39190 and AFR_RS28115 and AFR_RS16030 and AFR_RS34910.
- ATP + H2CO3 + AIR => ADP + Phosphate + H+ + 5'-Phosphoribosyl-4-carboxy-5-aminoimidazole in the cytosol. NCAIR synthetase and NCAIR mutase, encoded by AFR_RS05615 and AFR_RS05620.
- O2 + FMNH2 + hexanesulfonate => H2O + FMN + H+ + Sulfite + hexanal in the cytosol. FMN-dependent monooxygenase (hexanesulfonate), encoded by AFR_RS22420 and AFR_RS32925 and AFR_RS32935 and AFR_RS32890 and AFR_RS22455.
- 3 H2O + H2S + 3 Oxidizedferredoxin <=> 6 H+ + Sulfite + 3 Reducedferredoxin in the cytosol. sulphite reductase (EC 1.8.7.1), encoded by AFR_RS38270.
- NADH + H+ + 14-methyl-trans-pentadec-2-enoyl-ACP => NAD + 14-methyl-pentadecanoyl-ACP in the cytosol. 14-methyl-trans-pentadec-2-enoyl-ACP:NAD+ oxidoreductase (A-specific) (EC 1.3.1.0), encoded by AFR_RS11145.
- H2O + AIR <=> 0.5 O2 + Phosphate + H+ + Glycolaldehyde + Toxopyrimidine in the cytosol. 4-amino-5-hydroxymethyl-2-methylpyrimidine synthetase, encoded by AFR_RS04775.
- 24 CDPglycerol + Diglucosyl-1,2 diisoheptadecanoylglycerol <=> 24 CMP + 24 H+ + Isoheptadecanoyllipoteichoic acid (n=24), linked, unsubstituted in the cytosol. isoheptadecanoyl-lipoteichoic acid synthesis (n=24), linked, unsubstituted (EC 2.7.8.12), encoded by AFR_RS39670.
- Acetyl-CoA + Carboxybiotin-carboxyl-carrier protein => Malonyl-CoA + Holo-[carboxylase] in the cytosol. Acetyl-CoA:carbon-dioxide ligase (ADP-forming) (EC 6.4.1.2), encoded by AFR_RS39515.
- NADH + H+ + 10-methyl-trans-undec-2-enoyl-ACP => NAD + 10-methyl-undecanoyl-ACP in the cytosol. 10-methyl-trans-undec-2-enoyl-ACP:NAD+ oxidoreductase (A-specific) (EC 1.3.1.0), encoded by AFR_RS11145.
- Malonyl-acyl-carrierprotein- + 10-methyl-undecanoyl-ACP => CO2 + ACP + 12-methyl-3-oxo-tridecanoyl-ACP in the cytosol. 10-methyl-undecanoyl-ACP:malonyl-[acyl-carrier-protein] C-acyltransferase (decarboxylating) (EC 2.3.1.0), encoded by AFR_RS19815 and AFR_RS31750 and AFR_RS08785 and AFR_RS08775.
- NADPH + H+ + 12-methyl-3-oxo-tridecanoyl-ACP <=> NADP + 12-methyl-3-hydroxy-tridecanoyl-ACP in the cytosol. 12-methyl-3-oxo-tridecanoyl-ACP:NADP+ oxidoreductase (EC 1.1.1.0), encoded by AFR_RS18265 and AFR_RS13575 and AFR_RS20205 and AFR_RS15730 and AFR_RS11140 and AFR_RS38485 and AFR_RS06270 and AFR_RS21605 and AFR_RS14065 and AFR_RS10950 and AFR_RS08010 and AFR_RS15835 and AFR_RS30580 and AFR_RS17305 and AFR_RS03230 and AFR_RS29030 and AFR_RS08045 and AFR_RS10975 and AFR_RS12900 and AFR_RS14490 and AFR_RS29595 and AFR_RS12045 and AFR_RS13945 and AFR_RS16445 and AFR_RS23500 and AFR_RS12285 and AFR_RS04090 and AFR_RS04050 and AFR_RS15785 and AFR_RS39085 and AFR_RS35765 and AFR_RS02750 and AFR_RS08905 and AFR_RS18090 and AFR_RS11440 and AFR_RS33050 and AFR_RS37980 and AFR_RS31525 and AFR_RS29515 and AFR_RS34805 and AFR_RS23850 and AFR_RS03615 and AFR_RS13630 and AFR_RS13605 and AFR_RS02680 and AFR_RS20660.
- NADH + H+ + 6-methyl-trans-hept-2-enoyl-ACP => NAD + 6-methyl-heptanoyl-ACP in the cytosol. 6-methyl-trans-hept-2-enoyl-ACP:NAD+ oxidoreductase (A-specific) (EC 1.3.1.0), encoded by AFR_RS11145.
- Malonyl-acyl-carrierprotein- + 6-methyl-heptanoyl-ACP => CO2 + ACP + 8-methyl-3-oxo-nonanoyl-ACP in the cytosol. 6-methyl-heptanoyl-ACP:malonyl-[acyl-carrier-protein] C-acyltransferase (decarboxylating) (EC 2.3.1.0), encoded by AFR_RS19815 and AFR_RS31750 and AFR_RS08785 and AFR_RS08775.
- NADPH + H+ + 8-methyl-3-oxo-nonanoyl-ACP <=> NADP + 8-methyl-3-hydroxy-nonanoyl-ACP in the cytosol. 8-methyl-3-oxo-nonanoyl-ACP:NADP+ oxidoreductase (EC 1.1.1.0), encoded by AFR_RS18265 and AFR_RS13575 and AFR_RS20205 and AFR_RS15730 and AFR_RS11140 and AFR_RS38485 and AFR_RS06270 and AFR_RS21605 and AFR_RS10950 and AFR_RS14065 and AFR_RS08010 and AFR_RS30580 and AFR_RS15835 and AFR_RS17305 and AFR_RS03230 and AFR_RS29030 and AFR_RS08045 and AFR_RS10975 and AFR_RS12900 and AFR_RS14490 and AFR_RS29595 and AFR_RS12045 and AFR_RS13945 and AFR_RS02680 and AFR_RS16445 and AFR_RS23500 and AFR_RS12285 and AFR_RS04090 and AFR_RS04050 and AFR_RS39085 and AFR_RS35765 and AFR_RS02750 and AFR_RS18090 and AFR_RS08905 and AFR_RS11440 and AFR_RS33050 and AFR_RS31525 and AFR_RS37980 and AFR_RS23850 and AFR_RS34805 and AFR_RS29515 and AFR_RS03615 and AFR_RS13630 and AFR_RS13605 and AFR_RS15785 and AFR_RS20660.
- 24 CDPglycerol + Diglucosyl-1,2 distearoylglycerol <=> 24 CMP + 24 H+ + Stearoyllipoteichoic acid (n=24), linked, unsubstituted in the cytosol. stearoyl-lipoteichoic acid synthesis (n=24), linked, unsubstituted (EC 2.7.8.12), encoded by AFR_RS39670.
- H+ + dATP + GMP <=> GDP + dADP in the cytosol. guanylate kinase (GMP:dATP), encoded by AFR_RS30740.
- H2O + Brachiose => 2 D-Glucose in the cytosol. Isomaltose 6-alpha-D-glucanohydrolase (EC 3.2.1.10), encoded by AFR_RS33155.
- D-Glucose <=> D-Fructose in the cytosol. D-glucose aldose-ketose-isomerase (EC 5.3.1.5), encoded by AFR_RS07110.
- ATP + D-Fructose <=> ADP + H+ + D-fructose-6-phosphate in the cytosol. ATP:D-fructose 6-phosphotransferase (EC 2.7.1.1, 2.7.1.4), encoded by AFR_RS34005.
- D-mannose-6-phosphate <=> D-fructose-6-phosphate in the cytosol. D-mannose-6-phosphate aldose-ketose-isomerase (EC 5.3.1.8), encoded by AFR_RS17310 and AFR_RS06305 and AFR_RS05800.
- D-glucose-6-phosphate <=> D-fructose-6-phosphate in the cytosol. D-glucose-6-phosphate aldose-ketose-isomerase (EC 5.3.1.9), encoded by AFR_RS10730 and AFR_RS20620.
- H2O + alpha-Methyl-D-glucoside <=> D-Glucose + Methanol in the cytosol. beta-glucosidase (methyl-alpha-D-glucoside) (EC 3.2.1.21), encoded by AFR_RS11325 and AFR_RS40825 and AFR_RS14520 and AFR_RS08040 and AFR_RS17740 and AFR_RS18125 and AFR_RS32100 and AFR_RS19685.
- H2O + beta-Methylglucoside <=> D-Glucose + Methanol in the cytosol. beta-glucosidase (EC 3.2.1.21), encoded by AFR_RS11325 and AFR_RS40825 and AFR_RS14520 and AFR_RS08040 and AFR_RS17740 and AFR_RS18125 and AFR_RS32100 and AFR_RS19685.
- => RNA transcription in the cytosol. RNA transcription, encoded by AFR_RS43130 and AFR_RS36490 and AFR_RS43220 and AFR_RS35505 and AFR_RS04710 and AFR_RS35595 and AFR_RS04520 and AFR_RS36700 and AFR_RS04515 and AFR_RS36165 and AFR_RS26385.
- 2 H2O + Arabinan => 3 L-Arabinose in the cytosol. alpha-N-arabinofuranosidase (EC 3.2.1.55), encoded by AFR_RS39865 and AFR_RS25345 and AFR_RS30260.
- O2 + 4 H+ + 4 Cytochrome c2+ <=> 2 H2O + 4 Cytochrome c3+ in the cytosol. Ferrocytochrome-c:oxygen oxidoreductase (EC 1.7.2.1, 1.9.3.1), encoded by AFR_RS09505 or (AFR_RS06360 and AFR_RS14360) or AFR_RS09535.
- NADPH + O2 + 2 N-(omega)-Hydroxyarginine <=> NADP + 5 H+ + 2 Citrulline + 2 NO in the cytosol. N-(omega)-Hydroxyarginine,NADPH:oxygen oxidoreductase (EC 1.14.13.39), encoded by AFR_RS37635.
- H2O + NAD + Aminoacetaldehyde => NADH + Glycine + 2 H+ in the cytosol. aldehyde dehydrogenase (aminoacetaldehyde, NAD), encoded by AFR_RS39690 and AFR_RS16695 and AFR_RS39175 and AFR_RS12670 and AFR_RS19495 and AFR_RS05765 and AFR_RS39695 and AFR_RS17045 and AFR_RS35825 and AFR_RS05755.
- H2O + Ala-Leu => L-Alanine + L-Leucine in the cytosol. aminopeptidase (EC 3.4.13.18), encoded by (AFR_RS04670 and AFR_RS36195 and AFR_RS11990) or (AFR_RS09385 and AFR_RS40270) or (AFR_RS07545 and AFR_RS07815).
- 24 CDPglycerol + Diglucosyl-1,2 diisotetradecanoylglycerol <=> 24 CMP + 24 H+ + Isotetradecanoyllipoteichoic acid (n=24), linked, unsubstituted in the cytosol. isotetradecanoyl-lipoteichoic acid synthesis (n=24), linked, unsubstituted (EC 2.7.8.12), encoded by AFR_RS39670.
- ATP + CoA + fa12 => PPi + AMP + fa12coa in the cytosol. FACOAL170(anteiso) (EC 6.2.1.3), encoded by AFR_RS02755 and AFR_RS31760 and AFR_RS23825 and AFR_RS18685 and AFR_RS23820 and AFR_RS10300 and AFR_RS37750 and AFR_RS18690 and AFR_RS40395 and AFR_RS18665 and AFR_RS39190 and AFR_RS26350 and AFR_RS18695 and AFR_RS23830 and AFR_RS29355 and AFR_RS12510 and AFR_RS14705 and AFR_RS28115 and AFR_RS16030 and AFR_RS34910.
- => Protein biosynthesis in the cytosol. Protein biosynthesis, encoded by AFR_RS04580 and AFR_RS36710 and AFR_RS43050 and AFR_RS09345 and AFR_RS08825 and AFR_RS37685 and AFR_RS40020 and AFR_RS32970 and AFR_RS04590 and AFR_RS27525 and AFR_RS36765 and AFR_RS43045 and AFR_RS43225 and AFR_RS07790 and AFR_RS30955 and AFR_RS41760 and AFR_RS04460 and AFR_RS30595 and AFR_RS04540 and AFR_RS31165 and AFR_RS30590 and AFR_RS37165 and AFR_RS30700 and AFR_RS31315 and AFR_RS04840 and AFR_RS07890 and AFR_RS37615 and AFR_RS36505 and AFR_RS04695 and AFR_RS39810 and AFR_RS04555 and AFR_RS04635 and AFR_RS07785 and AFR_RS30605 and AFR_RS04705 and AFR_RS04655 and AFR_RS04845 and AFR_RS04575 and AFR_RS07730 and AFR_RS04610 and AFR_RS39370 and AFR_RS07685 and AFR_RS04700 and AFR_RS04490 and AFR_RS04565 and AFR_RS41575 and AFR_RS04560 and AFR_RS30610 and AFR_RS04600 and AFR_RS04505 and AFR_RS41305 and AFR_RS04630 and AFR_RS43060 and AFR_RS04650 and AFR_RS19150 and AFR_RS04645 and AFR_RS04690 and AFR_RS10045 and AFR_RS30860 and AFR_RS04585 and AFR_RS30150 and AFR_RS36095 and AFR_RS04715 and AFR_RS42705 and AFR_RS04620 and AFR_RS04595 and AFR_RS04640 and AFR_RS04615 and AFR_RS36395 and AFR_RS44280 and AFR_RS10360 and AFR_RS04510 and AFR_RS29415 and AFR_RS04625 and AFR_RS04605 and AFR_RS15830 and AFR_RS36485 and AFR_RS42815 and AFR_RS08600 and AFR_RS04535 and AFR_RS03510 and AFR_RS37160 and AFR_RS04570 and AFR_RS37170.
- O2 + FMNH2 + butanesulfonate => H2O + FMN + H+ + Sulfite + Butanal in the cytosol. FMNH2-dependent monooxygenase (butanesulfonate) (EC 1.14.14.5), encoded by AFR_RS22420 and AFR_RS32925 and AFR_RS32935 and AFR_RS32890 and AFR_RS22455.
- NADH + H+ + (2E)-Decenoyl-CoA => NAD + Decanoyl-CoA in the cytosol. acyl-CoA dehydrogenase (decanoyl-CoA), encoded by AFR_RS22020 and AFR_RS05635 and AFR_RS32920.
- 5 H2O + Dextrin => 6 D-Glucose in the cytosol. Maltodextrin glucosidase (dextrin), encoded by AFR_RS33155.
- 45 UDPglucuronate + 45 UDP-N-acetyl-D-galactosamine <=> 45 UDP + 45 UMP + teichuronic acid (GlcA + GalNac, 45 repeating unit) in the cytosol. teichuronic acid (n=45), unlinked, GalNAc-GlcA repeated, encoded by AFR_RS41195.
- ALCTT <=> 2-Oxo-3-hydroxyisovalerate in the cytosol. 2-Acetolactate methylmutase (EC 5.4.99.3), encoded by AFR_RS37070.
- hexadecanoyl-acp + Malonyl-acyl-carrierprotein- => CO2 + ACP + 3-Oxooctodecanoyl-ACP in the cytosol. 3-Oxooctodecanoyl-ACP:malonyl-[acyl-carrier-protein] C-acyltransferase (decarboxylating) (EC 2.3.1.0), encoded by AFR_RS19815 and AFR_RS31750 and AFR_RS08785 and AFR_RS08775.
- NADPH + H+ + 3-Oxooctodecanoyl-ACP <=> NADP + 3-Hydroxyoctodecanoyl-ACP in the cytosol. 3-Hydroxyoctodecanoyl-ACP:NADP+ oxidoreductase (EC 1.1.1.0), encoded by AFR_RS18265 and AFR_RS13575 and AFR_RS20205 and AFR_RS15730 and AFR_RS11140 and AFR_RS38485 and AFR_RS06270 and AFR_RS21605 and AFR_RS14065 and AFR_RS10950 and AFR_RS08010 and AFR_RS30580 and AFR_RS15835 and AFR_RS17305 and AFR_RS03230 and AFR_RS29030 and AFR_RS08045 and AFR_RS12900 and AFR_RS10975 and AFR_RS14490 and AFR_RS29595 and AFR_RS12045 and AFR_RS13945 and AFR_RS16445 and AFR_RS23500 and AFR_RS12285 and AFR_RS04090 and AFR_RS04050 and AFR_RS15785 and AFR_RS39085 and AFR_RS35765 and AFR_RS02750 and AFR_RS08905 and AFR_RS18090 and AFR_RS11440 and AFR_RS33050 and AFR_RS31525 and AFR_RS37980 and AFR_RS23850 and AFR_RS34805 and AFR_RS29515 and AFR_RS03615 and AFR_RS13630 and AFR_RS13605 and AFR_RS02680 and AFR_RS20660.
- H2O + 5-Hydroxyisourate => CO2 + H+ + (R)-Allantoin in the cytosol. rxn04132, no gene assigned.
- 24 CDPglycerol + Diglucosyl-1,2 dianteisopentadecanoylglycerol <=> 24 CMP + 24 H+ + Anteisopentadecanoyllipoteichoic acid (n=24), linked, unsubstituted in the cytosol. anteisopentadecanoyl-lipoteichoic acid synthesis (n=24), linked, unsubstituted (EC 2.7.8.12), encoded by AFR_RS39670.
- 24 CDPglycerol + Diglucosyl-1,2 dianteisoheptadecanoylglycerol <=> 24 CMP + 24 H+ + Anteisoheptadecanoyllipoteichoic acid (n=24), linked, unsubstituted in the cytosol. anteisoheptadecanoyl-lipoteichoic acid synthesis (n=24), linked, unsubstituted (EC 2.7.8.12), encoded by AFR_RS39670.
- ATP + DKH <=> ADP + H+ + DKHP in the cytosol. ATP:5-dehydro-2-deoxy-D-gluconate 6-phosphotransferase, encoded by AFR_RS20855 and AFR_RS20865.
- ATP + CoA + fa1 => PPi + AMP + fa1coa in the cytosol. FACOAL140(ISO) (EC 6.2.1.3), encoded by AFR_RS02755 and AFR_RS31760 and AFR_RS23825 and AFR_RS18685 and AFR_RS37750 and AFR_RS10300 and AFR_RS23820 and AFR_RS18690 and AFR_RS40395 and AFR_RS14705 and AFR_RS18665 and AFR_RS39190 and AFR_RS23830 and AFR_RS26350 and AFR_RS29355 and AFR_RS12510 and AFR_RS18695 and AFR_RS28115 and AFR_RS16030 and AFR_RS34910.
- NADH + H+ + 4-methyl-trans-pent-2-enoyl-ACP => NAD + 4-methyl-pentanoyl-ACP in the cytosol. 4-methyl-trans-pent-2-enoyl-ACP:NAD+ oxidoreductase (A-specific) (EC 1.3.1.0), encoded by AFR_RS11145.
- Malonyl-acyl-carrierprotein- + 4-methyl-pentanoyl-ACP => CO2 + ACP + 6-methyl-3-oxo-heptanoyl-ACP in the cytosol. 4-methyl-pentanoyl-ACP:malonyl-[acyl-carrier-protein] C-acyltransferase (decarboxylating) (EC 2.3.1.0), encoded by AFR_RS19815 and AFR_RS31750 and AFR_RS08785 and AFR_RS08775.
- NADPH + H+ + 6-methyl-3-oxo-heptanoyl-ACP <=> NADP + 6-methyl-3-hydroxy-heptanoyl-ACP in the cytosol. 6-methyl-3-oxo-heptanoyl-ACP:NADP+ oxidoreductase (EC 1.1.1.0), encoded by AFR_RS18265 and AFR_RS13575 and AFR_RS20205 and AFR_RS15730 and AFR_RS11140 and AFR_RS38485 and AFR_RS06270 and AFR_RS21605 and AFR_RS14065 and AFR_RS10950 and AFR_RS08010 and AFR_RS30580 and AFR_RS15835 and AFR_RS17305 and AFR_RS03230 and AFR_RS29030 and AFR_RS08045 and AFR_RS12900 and AFR_RS10975 and AFR_RS14490 and AFR_RS29595 and AFR_RS12045 and AFR_RS13945 and AFR_RS16445 and AFR_RS23500 and AFR_RS12285 and AFR_RS04090 and AFR_RS04050 and AFR_RS15785 and AFR_RS39085 and AFR_RS35765 and AFR_RS02750 and AFR_RS08905 and AFR_RS18090 and AFR_RS11440 and AFR_RS33050 and AFR_RS31525 and AFR_RS37980 and AFR_RS23850 and AFR_RS34805 and AFR_RS29515 and AFR_RS03615 and AFR_RS13630 and AFR_RS13605 and AFR_RS02680 and AFR_RS20660.
- NADH + H+ + 12-methyl-trans-tridec-2-enoyl-ACP => NAD + 12-methyl-tridecanoyl-ACP in the cytosol. 12-methyl-trans-tridec-2-enoyl-ACP:NAD+ oxidoreductase (A-specific) (EC 1.3.1.0), encoded by AFR_RS11145.
- Malonyl-acyl-carrierprotein- + 12-methyl-tridecanoyl-ACP => CO2 + ACP + 14-methyl-3-oxo-pentadecanoyl-ACP in the cytosol. 12-methyl-tridecanoyl-ACP:malonyl-[acyl-carrier-protein] C-acyltransferase (decarboxylating) (EC 2.3.1.0), encoded by AFR_RS19815 and AFR_RS31750 and AFR_RS08785 and AFR_RS08775.
- NADPH + H+ + 14-methyl-3-oxo-pentadecanoyl-ACP <=> NADP + 14-methyl-3-hydroxy-pentadecanoyl-ACP in the cytosol. 14-methyl-3-oxo-pentadecanoyl-ACP:NADP+ oxidoreductase (EC 1.1.1.0), encoded by AFR_RS18265 and AFR_RS13575 and AFR_RS20205 and AFR_RS15730 and AFR_RS11140 and AFR_RS38485 and AFR_RS06270 and AFR_RS14065 and AFR_RS21605 and AFR_RS10950 and AFR_RS08010 and AFR_RS15835 and AFR_RS30580 and AFR_RS17305 and AFR_RS03230 and AFR_RS29030 and AFR_RS08045 and AFR_RS12900 and AFR_RS10975 and AFR_RS14490 and AFR_RS29595 and AFR_RS12045 and AFR_RS13945 and AFR_RS02680 and AFR_RS16445 and AFR_RS23500 and AFR_RS12285 and AFR_RS04090 and AFR_RS04050 and AFR_RS39085 and AFR_RS35765 and AFR_RS08905 and AFR_RS02750 and AFR_RS18090 and AFR_RS11440 and AFR_RS33050 and AFR_RS37980 and AFR_RS31525 and AFR_RS34805 and AFR_RS29515 and AFR_RS23850 and AFR_RS03615 and AFR_RS13630 and AFR_RS13605 and AFR_RS15785 and AFR_RS20660.
- H2O + Glycerone-phosphate => Phosphate + Glycerone in the cytosol. Glycerone phosphate phosphohydrolase (alkaline optimum) (EC 3.1.3.1, 3.1.3.2), encoded by AFR_RS43335 and AFR_RS08460 and AFR_RS43245 and AFR_RS16300 and AFR_RS09210 and AFR_RS33615.
- H+ + Glycerol-3-phosphate + Palmitoyl-CoA => CoA + 1-hexadecanoyl-sn-glycerol 3-phosphate in the cytosol. glycerol-3-phosphate: acyl-coa acyltransferase (16:0) (EC 2.3.1.15), encoded by AFR_RS36705.
- Palmitoyl-CoA + 1-hexadecanoyl-sn-glycerol 3-phosphate => CoA + 1,2-dihexadecanoyl-sn-glycerol 3-phosphate in the cytosol. palmitoyl-1-acylglycerol-3-phosphate O-acyltransferase (EC 2.3.1.51), encoded by AFR_RS18050 and AFR_RS21580 and AFR_RS36830 and AFR_RS07735 and AFR_RS22305 and AFR_RS38660 and AFR_RS38145.
- 4a-Hydroxytetrahydrobiopterin <=> H2O + Dihydrobiopterin in the cytosol. 4a-hydroxytetrahydrobiopterin hydro-lyase (EC 4.2.1.96), encoded by AFR_RS21570 and AFR_RS33730 and AFR_RS20790 and AFR_RS38080.
- ATP + CoA + fa11 => PPi + AMP + fa11coa in the cytosol. FACOAL170(ISO) (EC 6.2.1.3), encoded by AFR_RS02755 and AFR_RS31760 and AFR_RS23825 and AFR_RS18685 and AFR_RS37750 and AFR_RS10300 and AFR_RS23820 and AFR_RS18690 and AFR_RS40395 and AFR_RS18665 and AFR_RS39190 and AFR_RS26350 and AFR_RS18695 and AFR_RS14705 and AFR_RS29355 and AFR_RS12510 and AFR_RS23830 and AFR_RS28115 and AFR_RS16030 and AFR_RS34910.
- 24 CDPglycerol + Diglucosyl-1,2 diisopentadecanoylglycerol <=> 24 CMP + 24 H+ + Isopentadecanoyllipoteichoic acid (n=24), linked, unsubstituted in the cytosol. isopentadecanoyl-lipoteichoic acid synthesis (n=24), linked, unsubstituted (EC 2.7.8.12), encoded by AFR_RS39670.
- ATP + CoA + fa3 => PPi + AMP + fa3coa in the cytosol. FACOAL150(ISO) (EC 6.2.1.3), encoded by AFR_RS02755 and AFR_RS31760 and AFR_RS23825 and AFR_RS18685 and AFR_RS37750 and AFR_RS10300 and AFR_RS23820 and AFR_RS18690 and AFR_RS40395 and AFR_RS14705 and AFR_RS18665 and AFR_RS39190 and AFR_RS23830 and AFR_RS18695 and AFR_RS29355 and AFR_RS12510 and AFR_RS26350 and AFR_RS28115 and AFR_RS16030 and AFR_RS34910.
- NAD + Dihydrolipoamide <=> NADH + H+ + Lipoamide in the cytosol. Dihydrolipoamide:NAD+ oxidoreductase (EC 1.8.1.4), encoded by AFR_RS09375 or (AFR_RS39605 and AFR_RS25355).
- H2O + cellobiose 6-phoshate => D-Glucose + D-glucose-6-phosphate in the cytosol. 6-phospho-beta-D-glucosyl-(1->4)-D-glucose 6-phosphoglucohydrolase (EC 3.2.1.86), encoded by AFR_RS41460.
- NADH + H+ + 8-methyl-trans-non-2-enoyl-ACP => NAD + 8-methyl-nonanoyl-ACP in the cytosol. 8-methyl-trans-non-2-enoyl-ACP:NAD+ oxidoreductase (A-specific) (EC 1.3.1.0), encoded by AFR_RS11145.
- Malonyl-acyl-carrierprotein- + 8-methyl-nonanoyl-ACP => CO2 + ACP + 10-methyl-3-oxo-undecanoyl-ACP in the cytosol. 8-methyl-nonanoyl-ACP:malonyl-[acyl-carrier-protein] C-acyltransferase (decarboxylating) (EC 2.3.1.0), encoded by AFR_RS19815 and AFR_RS31750 and AFR_RS08785 and AFR_RS08775.
- NADPH + H+ + 10-methyl-3-oxo-undecanoyl-ACP <=> NADP + 10-methyl-3-hydroxy-undecanoyl-ACP in the cytosol. 10-methyl-3-oxo-undecanoyl-ACP:NADP+ oxidoreductase (EC 1.1.1.0), encoded by AFR_RS18265 and AFR_RS13575 and AFR_RS20205 and AFR_RS15730 and AFR_RS11140 and AFR_RS38485 and AFR_RS06270 and AFR_RS14065 and AFR_RS21605 and AFR_RS10950 and AFR_RS08010 and AFR_RS15835 and AFR_RS30580 and AFR_RS17305 and AFR_RS03230 and AFR_RS29030 and AFR_RS08045 and AFR_RS10975 and AFR_RS12900 and AFR_RS14490 and AFR_RS29595 and AFR_RS12045 and AFR_RS13945 and AFR_RS16445 and AFR_RS23500 and AFR_RS12285 and AFR_RS04090 and AFR_RS04050 and AFR_RS15785 and AFR_RS39085 and AFR_RS35765 and AFR_RS02750 and AFR_RS08905 and AFR_RS18090 and AFR_RS11440 and AFR_RS33050 and AFR_RS37980 and AFR_RS31525 and AFR_RS29515 and AFR_RS34805 and AFR_RS23850 and AFR_RS03615 and AFR_RS13630 and AFR_RS13605 and AFR_RS02680 and AFR_RS20660.
- 24 CDPglycerol + Diglucosyl-1,2 dimyristoylglycerol <=> 24 CMP + 24 H+ + Myristoyllipoteichoic acid (n=24), linked, unsubstituted in the cytosol. myristoyl-lipoteichoic acid synthesis (n=24), linked, unsubstituted (EC 2.7.8.12), encoded by AFR_RS39670.
- Phosphate + Glycogen <=> Glucose-1-phosphate + glycogen(n-1) in the cytosol. 1,4-alpha-glucan-branching enzyme, encoded by AFR_RS24125.
- 45 CDPglycerol + N-Acetyl-beta-D-mannosaminyl-1,4-N-acetyl-D- glucosaminyldiphosphoundecaprenol <=> 45 CMP + 45 H+ + Prenol-45n teichoic acid in the cytosol. CDP-glycerol:poly(glycerophosphate) glycerophosphotransferase (EC 2.7.8.12), encoded by AFR_RS39670.
- NADH + H+ + (2E)-Dodecenoyl-CoA => NAD + Lauroyl-CoA in the cytosol. acyl-CoA dehydrogenase (dodecanoyl-CoA), encoded by AFR_RS22020 and AFR_RS05635 and AFR_RS32920.
- H2O + 5-Hydroxyisourate => CO2 + H+ + Allantoin in the cytosol. rxn04133, no gene assigned.
- H2O + Allantoin <=> Allantoate in the cytosol. Allantoin amidohydrolase (EC 3.5.2.5), encoded by AFR_RS31645.
- H2O + NG,NG-Dimethyl-L-arginine => Citrulline + (CH3)2NH in the cytosol. Nomega,Nomega'-dimethyl-L-arginine dimethylamidohydrolase (EC 3.5.3.18), encoded by AFR_RS38065 and AFR_RS42835.
- 24 CDPglycerol + Diglucosyl-1,2 dipalmitoylglycerol <=> 24 CMP + 24 H+ + Palmitoyllipoteichoic acid (n=24), linked, unsubstituted in the cytosol. palmitoyl-lipoteichoic acid synthesis (n=24), linked, unsubstituted (EC 2.7.8.12), encoded by AFR_RS39670.
- H2O + Acetamide => NH3 + Acetate in the cytosol. Acetamide amidohydrolase (EC 3.5.1.4), encoded by AFR_RS27665 and AFR_RS26115 and AFR_RS26110.
- NADH + H+ + trans-Octodec-2-enoyl-ACP => NAD + Octodecanoyl-ACP in the cytosol. trans-Octodec-2-enoyl-ACP:NAD+ oxidoreductase (A-specific) (EC 1.3.1.0), encoded by AFR_RS11145.
- O2 + 2 Isobutyryl-CoA => 2 H2O + 2 Methacrylyl-CoA in the cytosol. 2-Methylpropanoyl-CoA:oxygen 2,3-oxidoreductase (EC 1.3.99.2), encoded by AFR_RS39185 and AFR_RS39100 and AFR_RS28500 and AFR_RS11345 and AFR_RS22430.
- 2-Oxoglutarate + H+ + Isochorismate => CO2 + Pyruvate + SHCHC in the cytosol. menaquinone biosynthesis protein-related (EC 2.5.1.64, 4.1.1.71, 4.1.3.-), no gene assigned.
- TPP + ALCTT <=> Pyruvate + 2-Hydroxyethyl-ThPP in the cytosol. 2-Acetolactate pyruvate-lyase (carboxylating) (EC 2.2.1.6), encoded by AFR_RS37080 and AFR_RS37075 and AFR_RS15790.
- Pyruvate + D-Arabinose => KDO in the cytosol. 3-deoxy-D-manno-octulosonate D-arabinose-lyase (pyruvate-forming) (EC 4.1.2.23), no gene assigned.
- 2-Oxobutyrate + 2-Hydroxyethyl-ThPP <=> TPP + 2-Aceto-2-hydroxybutanoate in the cytosol. (S)-2-Aceto-2-hydroxybutanoate pyruvate-lyase (carboxylating) (EC 2.2.1.6), encoded by AFR_RS37080 and AFR_RS37075 and AFR_RS15790.
- 2 Phosphatidylglycerol dioctadecanoyl => Glycerol + Stearoylcardiolipin (B. subtilis) in the cytosol. stearoyl-cardiolipin synthase, no gene assigned.
- H+ + 5-Methylthioadenosine + L-Homoserine => H2O + S-Adenosyl-L-methionine in the cytosol. S-Adenosyl-L-methionine hydrolase (EC 3.3.1.2), no gene assigned.
- O2 + 2-Octaprenyl-6-methoxyphenol => H2O + 2-Octaprenyl-6-methoxy-1,4-benzoquinone in the cytosol. 2-octaprenyl-6-methoxyphenol hydroxylase, no gene assigned.
- H2O + Adenosine 3-5-bisphosphate => Phosphate + AMP in the cytosol. Adenosine 3',5'-bisphosphate 3'-phosphohydrolase (EC 3.1.3.7), no gene assigned.
- O2 + 2 2-Octaprenylphenol => 2 2-Octaprenyl-6-hydroxyphenol in the cytosol. 2-octaprenylphenol hydroxylase, no gene assigned.
- H2O + trdox + Peptide-L-methionine <=> trdrd + Peptide-L-methionine (R)-S-oxide in the cytosol. peptide-methionine:thioredoxin-disulfide S-oxidoreductase (EC 1.8.4.12), encoded by AFR_RS35305.
- H2O2 + trdrd => 2 H2O + trdox in the cytosol. hydrogen peroxide reductase (thioredoxin) (EC 1.11.1.-), encoded by AFR_RS40185 and AFR_RS43165.